Pyrimidine metabolism in Streptococcus sp. HSISM1
Subsystem of 1316408.3 (emmamglass/PATHGENN), a genome-scale metabolic model of Streptococcus sp. HSISM1. It holds 61 reactions and 54 genes.
The model file names no subsystems; reactions are grouped by the subsystem or pathway that their identifiers have in BiGG, VMH, KEGG or MetaCyc, so a group may be only a fragment of its pathway.
Gene identifiers with a prefix, such as scf:Spaf_1632, appear to be sequence matches in KEGG and can belong to other species.

- Hydracrylic acid + NADP <-> 3-Oxopropanoate + NADPH + H+ in the cytosol. 3-Hydroxypropionate:Nadp+ Oxidoreductase (EC 1.1.1.-, 1.1.1.298), encoded by scf:Spaf_1632.
- UTP + H2O + ATP + L-Glutamine -> CTP + ADP + Phosphate + L-Glutamate + 2 H+ in the cytosol. CTP synthase (EC 6.3.4.2), encoded by hhm:BN341_18130 or scp:HMPREF0833_11892.
- CTP + trdrd <-> H2O + dCTP + trdox in the cytosol. 2'-Deoxyuridine 5'-Triphosphate:Oxydized-Thioredoxin 2'-Oxidoreductase (EC 1.17.4.2), encoded by cst:CLOST_2257.
- dCTP + Cytidine <-> CMP + H+ + dCDP in the cytosol. dCTP:cytidine 5'-phosphotransferase (EC 2.7.1.48), encoded by stv:V470_08980 or scp:HMPREF0833_10768.
- CDP + trdrd <-> dCDP + H2O + trdox in the cytosol. 2'-Deoxycytidine diphosphate:oxidized-thioredoxin 2'-oxidoreductase (EC 1.17.4.1), encoded by scp:HMPREF0833_10198 or abi:Aboo_1160 or jpo:G7058_09485 or scp:HMPREF0833_10199.
- Uridine + dCTP <-> H+ + UMP + dCDP in the cytosol. dCTP:uridine 5'-phosphotransferase (EC 2.7.1.48), encoded by stv:V470_08980 or scp:HMPREF0833_10768.
- ITP + Uridine <-> IDP + H+ + UMP in the cytosol. ITP:uridine 5'-phosphotransferase (EC 2.7.1.48), encoded by stv:V470_08980 or scp:HMPREF0833_10768.
- ITP + Cytidine <-> CMP + H+ + IDP in the cytosol. ITP:cytidine 5'-phosphotransferase (EC 2.7.1.48), encoded by stv:V470_08980 or scp:HMPREF0833_10768.
- dUTP + Uridine <-> H+ + UMP + dUDP in the cytosol. dUTP:uridine 5'-phosphotransferase (EC 2.7.1.48), encoded by stv:V470_08980 or scp:HMPREF0833_10768.
- dGTP + Uridine <-> H+ + UMP + dGDP in the cytosol. dGTP:uridine 5'-phosphotransferase (EC 2.7.1.48), encoded by stv:V470_08980 or scp:HMPREF0833_10768.
- GTP + Uridine <-> GDP + H+ + UMP in the cytosol. GTP:uridine 5'-phosphotransferase (EC 2.7.1.48), encoded by stv:V470_08980 or scp:HMPREF0833_10768.
- UTP + Uridine <-> UDP + H+ + UMP in the cytosol. UTP:uridine 5'-phosphotransferase (EC 2.7.1.48), encoded by stv:V470_08980 or scp:HMPREF0833_10768.
- Uridine + TTP <-> H+ + UMP + dTDP in the cytosol. dTTP:uridine 5'-phosphotransferase (EC 2.7.1.48), encoded by stv:V470_08980 or scp:HMPREF0833_10768.
- ATP + Uridine <-> ADP + H+ + UMP in the cytosol. ATP:uridine 5'-phosphotransferase (EC 2.7.1.48), encoded by stv:V470_08980 or scp:HMPREF0833_10768.
- dATP + Uridine <-> H+ + UMP + dADP in the cytosol. dATP:uridine 5'-phosphotransferase (EC 2.7.1.48), encoded by stv:V470_08980 or scp:HMPREF0833_10768.
- H2O + UMP -> Phosphate + Uridine in the cytosol. Rxnqt-4150 (EC 3.1.3.5), encoded by scf:Spaf_1712 or bih:BIP78_1623 or bcir:C2I06_22655.
- Uridine + Phosphate <-> Uracil + Ribose 1-phosphate in the cytosol. Uridine:Phosphate Alpha-D-Ribosyltransferase (EC 2.4.2.2, 2.4.2.3), encoded by spoa:EQM13_03920 or scf:Spaf_1222 or glo:Glov_2578.
- Uracil + PRPP -> UMP + PPi + H+ in the cytosol. UMP diphosphorylase (EC 2.4.2.9), encoded by scp:HMPREF0833_10611 or scp:HMPREF0833_10969.
- ATP + H+ + UMP <-> ADP + UDP in the cytosol. Ump Kinase (EC 2.7.4.14, 2.7.4.22, 2.7.4.4), encoded by scp:HMPREF0833_10939 or scf:Spaf_0838.
- Deoxyuridine + Phosphate <-> deoxyribose-1-phosphate + Uracil in the cytosol. deoxyuridine:orthophosphate 2-deoxy-D-ribosyltransferase (EC 2.4.2.1, 2.4.2.23, 2.4.2.3), encoded by spoa:EQM13_03920 or scf:Spaf_1222 or scp:HMPREF0833_10411 or scp:HMPREF0833_10408 or glo:Glov_2578.
- Thymidine + Phosphate <-> Thymine + deoxyribose-1-phosphate in the cytosol. Thymidine:Phosphate Deoxy-Alpha-D-Ribosyltransferase (EC 2.4.2.2, 2.4.2.4), encoded by scf:Spaf_1222.
- Cytosine + Ribose 1-phosphate -> Cytidine + Phosphate in the cytosol. Cytidine:orthophosphate alpha-D-ribosyltransferase (EC 2.4.2.2), encoded by scf:Spaf_1222.
- H2O + H+ + Cytidine <-> NH3 + Uridine in the cytosol. Cytidine Deaminase (EC 3.5.4.5), encoded by fpr:FP2_09840 or sagp:V193_04415 or sip:N597_01775 or scf:Spaf_1220.
- TTP + Cytidine <-> dTDP + CMP + H+ in the cytosol. dTTP:cytidine 5'-phosphotransferase (EC 2.7.1.48), encoded by stv:V470_08980 or scp:HMPREF0833_10768.
- ATP + H+ + dTMP <-> ADP + dTDP in the cytosol. Thymidylate Kinase (EC 2.7.4.12, 2.7.4.13, 2.7.4.9), encoded by mmar:MODMU_0688 or plan:A1s21148_00165 or scp:HMPREF0833_10959.
- UTP + Cytidine <-> UDP + CMP + H+ in the cytosol. UTP:cytidine 5'-phosphotransferase (EC 2.7.1.48), encoded by stv:V470_08980 or scp:HMPREF0833_10768.
- dUTP + Cytidine <-> CMP + H+ + dUDP in the cytosol. dUTP:cytidine 5'-phosphotransferase (EC 2.7.1.48), encoded by stv:V470_08980 or scp:HMPREF0833_10768.
- UDP + trdrd <-> dUDP + H2O + trdox in the cytosol. 2'-Deoxyuridine 5'-diphosphate:oxidized-thioredoxin (EC 1.17.4.1), encoded by scp:HMPREF0833_10198 or abi:Aboo_1160 or jpo:G7058_09485 or scp:HMPREF0833_10199.
- ATP + H+ + dUMP <-> ADP + dUDP in the cytosol. ATP:dUMP phosphotransferase (EC 2.7.4.4, 2.7.4.9), encoded by mmar:MODMU_0688 or plan:A1s21148_00165 or scp:HMPREF0833_10959.
- trdox + NADPH + H+ <-> trdrd + NADP in the cytosol. Thioredoxin Reductase (Nadph) (EC 1.6.4.5, 1.8.1.9), encoded by tpr:Tpau_2496 or pdq:CL55_00015450 or scp:HMPREF0833_11996 or tag:Tagg_1295 or nom:AAT17_03620 or git:C6V83_10585.
- UTP + trdrd <-> H2O + dUTP + trdox in the cytosol. 2'-Deoxyuridine 5'-Triphosphate:Oxydized-Thioredoxin 2'-Oxidoreductase (EC 1.17.4.2), encoded by cst:CLOST_2257.
- H2O + dUTP -> PPi + 2 H+ + dUMP in the cytosol. Dutp Pyrophosphatase (EC 3.6.1.19, 3.6.1.23), encoded by hadh:FRZ61_49710 or scp:HMPREF0833_11032 or htq:FRZ44_51300 or pbq:C3V37_07720 or ntr:B0W44_04475 or scf:Spaf_1947.
- dCMP + H2O + H+ <-> dUMP + NH3 in the cytosol. Dcmp Aminohydrolase (EC 3.5.4.12), encoded by scp:HMPREF0833_10309.
- H2O + dUMP -> Phosphate + Deoxyuridine in the cytosol. 5'-Nucleotidase (Dump) (EC 3.1.3.5), encoded by scf:Spaf_1712 or bih:BIP78_1623 or bcir:C2I06_22655.
- Deoxycytidine + H2O + H+ <-> NH3 + Deoxyuridine in the cytosol. Deoxycytidine aminohydrolase (EC 3.5.4.14, 3.5.4.5), encoded by fpr:FP2_09840 or sagp:V193_04415 or sip:N597_01775 or scf:Spaf_1220.
- ATP + Deoxyuridine <-> ADP + H+ + dUMP in the cytosol. ATP:deoxyuridine 5'-phosphotransferase (EC 2.7.1.21), encoded by scp:HMPREF0833_10488.
- 5-10-Methylenetetrahydrofolate + dUMP -> dTMP + Dihydrofolate in the cytosol. 5,10-Methylenetetrahydrofolate:dUMP C-methyltransferase (EC 2.1.1.45), encoded by scp:HMPREF0833_10582.
- dTMP + H2O -> Phosphate + Thymidine in the cytosol. 5'-nucleotidase (dTMP) (EC 3.1.3.35, 3.1.3.5), encoded by scf:Spaf_1712 or bih:BIP78_1623 or bcir:C2I06_22655.
- Thymidine + ATP <-> dTMP + ADP + H+ in the cytosol. ATP:thymidine 5'-phosphotransferase (EC 2.7.1.21), encoded by scp:HMPREF0833_10488.
- dGTP + Cytidine <-> CMP + H+ + dGDP in the cytosol. dGTP:cytidine 5'-phosphotransferase (EC 2.7.1.48), encoded by stv:V470_08980 or scp:HMPREF0833_10768.
- ATP + Cytidine <-> ADP + CMP + H+ in the cytosol. ATP:cytidine 5'-phosphotransferase (EC 2.7.1.-, 2.7.1.213, 2.7.1.48), encoded by stv:V470_08980 or scp:HMPREF0833_10768.
- GTP + Cytidine <-> GDP + CMP + H+ in the cytosol. GTP:cytidine 5'-phosphotransferase (EC 2.7.1.-, 2.7.1.48), encoded by stv:V470_08980 or scp:HMPREF0833_10768.
- dATP + Cytidine <-> CMP + H+ + dADP in the cytosol. dATP:cytidine 5'-phosphotransferase (EC 2.7.1.48), encoded by stv:V470_08980 or scp:HMPREF0833_10768.
- H2O + dCDP -> Phosphate + 2 H+ + dCMP in the cytosol. dCDP nucleotidohydrolase (EC 3.6.1.12, 3.6.1.6), encoded by kqi:F1D05_37575.
- H2O + dCMP -> Phosphate + Deoxycytidine in the cytosol. 5'-Nucleotidase (Dcmp) (EC 3.1.3.-, 3.1.3.5), encoded by scf:Spaf_1712 or bih:BIP78_1623 or bcir:C2I06_22655.
- ATP + H+ + dCMP <-> ADP + dCDP in the cytosol. Cytidylate Kinase (EC 2.7.4.14, 2.7.4.25), encoded by scf:Spaf_0838.
- dCTP + H2O -> PPi + 2 H+ + dCMP in the cytosol. dCTP nucleotidohydrolase (EC 3.6.1.12, 3.6.1.65, 3.6.1.9), encoded by kqi:F1D05_37575.
- ATP + NH3 + UTP -> ADP + Phosphate + CTP + 2 H+ in the cytosol. Utp:Ammonia Ligase (Adp-Forming) (EC 6.3.4.2), encoded by hhm:BN341_18130 or scp:HMPREF0833_11892.
- H2O + CMP -> Phosphate + Cytidine in the cytosol. Cytidine-5'-Monophosphate Phosphohydrolase (EC 3.1.3.5, 3.1.3.91), encoded by scf:Spaf_1712 or bih:BIP78_1623 or bcir:C2I06_22655.
- Orotidylic acid + PPi + H+ <-> Orotate + PRPP in the cytosol. OPRT (EC 2.4.2.10), encoded by scf:Spaf_0954.
- NAD + S-Dihydroorotate <-> NADH + H+ + Orotate in the cytosol. (S)-Dihydroorotate:Nad+ Oxidoreductase (EC 1.3.1.14, 1.3.3.2), encoded by scp:HMPREF0833_10417.
- H+ + Orotidylic acid -> CO2 + UMP in the cytosol. ODCase (EC 4.1.1.23), encoded by scp:HMPREF0833_10418.
- H2O + 2 ATP + L-Glutamine + H2CO3 -> 2 ADP + Phosphate + L-Glutamate + 2 H+ + Carbamoylphosphate in the cytosol. CARBPSYN-RXN (EC 6.3.5.5), encoded by haxi:HAALTHF_04080n or scp:HMPREF0833_10609 or scp:HMPREF0833_10608.
- L-Aspartate + Carbamoylphosphate -> Phosphate + H+ + N-Carbamoyl-L-aspartate in the cytosol. ASPCARBTRANS-RXN (EC 2.1.3.2), encoded by scp:HMPREF0833_10610.
- N-Carbamoyl-L-aspartate + H+ <-> S-Dihydroorotate + H2O in the cytosol. Dihydroorotase (EC 3.5.2.3), encoded by scp:HMPREF0833_10424.
- O2 + S-Dihydroorotate -> H2O2 + Orotate in the cytosol. Dihydroorotate Dehydrogenase (Ambiguous) (EC 1.3.3.1, 1.3.98.1), encoded by scp:HMPREF0833_11208.
- ATP + CMP + H+ <-> ADP + CDP in the cytosol. Cytidylate Kinase (EC 2.7.4.14, 2.7.4.25), encoded by scf:Spaf_0838.
- 2',3'-Cyclic UMP + H2O <-> 3'-UMP + H+ in the cytosol. 2',3'-Cyclic UMP 3'-nucleotidohydrolase (EC 3.1.4.16), encoded by bcir:C2I06_22655.
- H2O + 3'-UMP -> Phosphate + Uridine in the cytosol. 3'-nucleotidase (3'-UMP) (EC 3.1.3.6), encoded by bcir:C2I06_22655.
- 2',3'-Cyclic CMP + H2O <-> 3'-CMP + H+ in the cytosol. 2',3'-Cyclic CMP 3'-nucleotidohydrolase (EC 3.1.4.16), encoded by bcir:C2I06_22655.
- H2O + 3'-CMP -> Phosphate + Cytidine in the cytosol. 3'-nucleotidase (3'-cMP) (EC 3.1.3.6), encoded by bcir:C2I06_22655.